A KEGG organism pathway
Organism: Halobacterium salinarum R1 (Prokaryotes > Archaea > Methanobacteriota > Halobacterium) (part 3 of 4)
Derived from the reference map by orthology, which does not show that the pathway is active here.

[Reaction sequence 46 (genes listed for only part of it)]
(2) 5,10-Methylenetetrahydrofolate <=> 5,10-Methenyltetrahydrofolate. 5,10-Methylenetetrahydrofolate + NADP+ <=> 5,10-Methenyltetrahydrofolate + NADPH (R01220, EC 1.5.1.5). Catalysed by methylenetetrahydrofolate dehydrogenase (NADP+) / methenyltetrahydrofolate cyclohydrolase: folD (OE_3038F).
(3) 5,10-Methenyltetrahydrofolate <=> 10-Formyltetrahydrofolate. 5,10-Methenyltetrahydrofolate + H2O <=> 10-Formyltetrahydrofolate + H+ (R01655, EC 3.5.4.9). Catalysed by methylenetetrahydrofolate dehydrogenase (NADP+) / methenyltetrahydrofolate cyclohydrolase: folD.
(4) 10-Formyltetrahydrofolate <=> Tetrahydrofolate. Reaction R00943. No gene is listed for this step.

[Reaction sequence 47 (genes listed for only part of it)]
(1) beta-D-Glucose 6-phosphate <=> D-Glucono-1,5-lactone 6-phosphate. beta-D-Glucose 6-phosphate + NAD+ <=> D-Glucono-1,5-lactone 6-phosphate + NADH + H+ (R10907, EC 1.1.1.388). Catalysed by NAD+ dependent glucose-6-phosphate dehydrogenase: OE_1209F.
(2) D-Glucono-1,5-lactone 6-phosphate <=> 6-Phospho-D-gluconate. Reaction R02035. No gene is listed for this step.
(3) 6-Phospho-D-gluconate <=> D-Ribulose 5-phosphate. 6-Phospho-D-gluconate + NADP+ <=> D-Ribulose 5-phosphate + CO2 + NADPH + H+ (R01528, EC 1.1.1.44). Catalysed by 6-phosphogluconate dehydrogenase: gndA (OE_4581F). Alternatively: 6-Phospho-D-gluconate + NAD+ <=> D-Ribulose 5-phosphate + CO2 + NADH + H+ (R10221, EC 1.1.1.343). Catalysed by 6-phosphogluconate dehydrogenase: gndA.

[Reaction sequence 48 (genes listed for only part of it)]
(1) D-Fructose 6-phosphate <=> D-Glucosamine 6-phosphate. L-Glutamine + D-Fructose 6-phosphate <=> L-Glutamate + D-Glucosamine 6-phosphate (R00768, EC 2.6.1.16). Catalysed by glutamine---fructose-6-phosphate transaminase (isomerizing): glmS (OE_1013R).
(2) D-Glucosamine 6-phosphate <=> alpha-D-Glucosamine 1-phosphate. Reaction R02060. No gene is listed for this step.
(3) alpha-D-Glucosamine 1-phosphate <=> N-Acetyl-alpha-D-glucosamine 1-phosphate. Acetyl-CoA + alpha-D-Glucosamine 1-phosphate <=> CoA + N-Acetyl-alpha-D-glucosamine 1-phosphate (R05332, EC 2.3.1.157). Catalysed by UDP-N-acetylglucosamine diphosphorylase / glucose-1-phosphate thymidylyltransferase / UDP-N-acetylgalactosamine diphosphorylase / glucosamine-1-phosphate N-acetyltransferase / galactosamine-1-phosphate N-acetyltransferase: graD2 (OE_1016R).
(4) N-Acetyl-alpha-D-glucosamine 1-phosphate <=> UDP-N-acetyl-alpha-D-glucosamine. UTP + N-Acetyl-alpha-D-glucosamine 1-phosphate <=> Diphosphate + UDP-N-acetyl-alpha-D-glucosamine (R00416, EC 2.7.7.23). Catalysed by UDP-N-acetylglucosamine diphosphorylase / glucose-1-phosphate thymidylyltransferase / UDP-N-acetylgalactosamine diphosphorylase / glucosamine-1-phosphate N-acetyltransferase / galactosamine-1-phosphate N-acetyltransferase: graD2.

[Reaction sequence 49 (genes listed for only part of it)]
(1) 5-(2-Hydroxyethyl)-4-methylthiazole <=> 4-Methyl-5-(2-phosphooxyethyl)thiazole. Reaction R04448. No gene is listed for this step.
(2) New starting compound: 4-Amino-5-hydroxymethyl-2-methylpyrimidine <=> 4-Amino-2-methyl-5-(phosphooxymethyl)pyrimidine. ATP + 4-Amino-5-hydroxymethyl-2-methylpyrimidine <=> ADP + 4-Amino-2-methyl-5-(phosphooxymethyl)pyrimidine (R03471, EC 2.7.1.49). Catalysed by hydroxymethylpyrimidine kinase / phosphomethylpyrimidine kinase / thiamine-phosphate diphosphorylase: thiDN.
(3) 4-Amino-2-methyl-5-(phosphooxymethyl)pyrimidine <=> 4-Amino-5-hydroxymethyl-2-methylpyrimidine diphosphate. Reaction R04509 (thiDN), as in step 4 of reaction sequence 16.
(4) 4-Amino-5-hydroxymethyl-2-methylpyrimidine diphosphate + 4-Methyl-5-(2-phosphooxyethyl)thiazole <=> Thiamin monophosphate. 4-Amino-5-hydroxymethyl-2-methylpyrimidine diphosphate + 4-Methyl-5-(2-phosphooxyethyl)thiazole <=> Diphosphate + Thiamin monophosphate (R03223, EC 2.5.1.3). Catalysed by hydroxymethylpyrimidine kinase / phosphomethylpyrimidine kinase / thiamine-phosphate diphosphorylase: thiDN.

[Reaction sequence 50 (genes listed for only part of it)]
(1) D-Fructose 6-phosphate <=> D-Glucosamine 6-phosphate. Reaction R00768 (glmS), as in step 1 of reaction sequence 48.
(2) D-Glucosamine 6-phosphate <=> D-Galactosamine 6-phosphate. Reaction R12220. No gene is listed for this step.
(3) D-Galactosamine 6-phosphate <=> alpha-D-Galactosamine 1-phosphate. Reaction R12221. No gene is listed for this step.
(4) alpha-D-Galactosamine 1-phosphate <=> N-Acetyl-alpha-D-galactosamine 1-phosphate. Acetyl-CoA + alpha-D-Galactosamine 1-phosphate <=> CoA + N-Acetyl-alpha-D-galactosamine 1-phosphate (R12242, EC 2.3.1.276). Catalysed by UDP-N-acetylglucosamine diphosphorylase / glucose-1-phosphate thymidylyltransferase / UDP-N-acetylgalactosamine diphosphorylase / glucosamine-1-phosphate N-acetyltransferase / galactosamine-1-phosphate N-acetyltransferase: graD2.
(5) N-Acetyl-alpha-D-galactosamine 1-phosphate <=> UDP-N-acetyl-D-galactosamine. UTP + N-Acetyl-alpha-D-galactosamine 1-phosphate <=> Diphosphate + UDP-N-acetyl-D-galactosamine (R10183, EC 2.7.7.83). Catalysed by UDP-N-acetylglucosamine diphosphorylase / glucose-1-phosphate thymidylyltransferase / UDP-N-acetylgalactosamine diphosphorylase / glucosamine-1-phosphate N-acetyltransferase / galactosamine-1-phosphate N-acetyltransferase: graD2.

[Reaction sequence 51 (genes listed for only part of it)]
(1) 3-Phospho-D-glycerate <=> 3-Phosphonooxypyruvate. 3-Phospho-D-glycerate + NAD+ <=> 3-Phosphonooxypyruvate + NADH + H+ (R01513, EC 1.1.1.95). Catalysed by D-3-phosphoglycerate dehydrogenase / 2-oxoglutarate reductase: serA1 (OE_4408F).
(2) 3-Phosphonooxypyruvate <=> O-Phospho-L-serine. Reaction R04173. No gene is listed for this step.
(3) O-Phospho-L-serine <=> L-Serine. O-Phospho-L-serine + H2O <=> L-Serine + Orthophosphate (R00582, EC 3.1.3.3). Catalysed by phosphoserine phosphatase: serB (OE_4405R).

[Reaction sequence 52 (genes listed for only part of it)]
(1) L-Methionine <=> S-Adenosyl-L-methionine. Orthophosphate + Diphosphate + S-Adenosyl-L-methionine <=> ATP + L-Methionine + H2O (R00177, EC 2.5.1.6). Catalysed by S-adenosylmethionine synthetase: mat (OE_2857F).
(2) S-Adenosyl-L-methionine <=> S-Adenosyl-L-homocysteine. Reaction R04858. No gene is listed for this step.
(3) S-Adenosyl-L-homocysteine <=> L-Homocysteine. S-Adenosyl-L-homocysteine + H2O <=> Adenosine + L-Homocysteine (R00192, EC 3.13.2.1). Catalysed by adenosylhomocysteinase: ahcY (OE_4159F).
(4) L-Serine + L-Homocysteine <=> L-Cystathionine. Reaction R01290. No gene is listed for this step.

[Reaction sequence 53 (genes listed for only part of it)]
(1) L-Arginine <=> Agmatine. L-Arginine <=> Agmatine + CO2 (R00566, EC 4.1.1.19). Catalysed by arginine decarboxylase: pdaD (OE_3803R).
(2) Agmatine <=> Putrescine. Agmatine + H2O <=> Putrescine + Urea (R01157, EC 3.5.3.11). Catalysed by agmatinase: speB (OE_3486R).
(3) New starting compound: S-Adenosyl-L-methionine <=> S-Adenosylmethioninamine. Reaction R00178. No gene is listed for this step.
(4) S-Adenosylmethioninamine + Putrescine <=> Spermidine. Reaction R01920. No gene is listed for this step.

[Reaction sequence 54 (genes listed for only part of it)]
(1) Octanoyl-[acp] <=> [Lipoyl-carrier protein E2]-N6-octanoyl-L-lysine. Reaction R12427. No gene is listed for this step.
(2) [Lipoyl-carrier protein E2]-N6-octanoyl-L-lysine <=> Enzyme N6-(dihydrolipoyl)lysine. [Lipoyl-carrier protein E2]-N6-octanoyl-L-lysine + [Fe-S] cluster scaffold protein carrying a [4Fe-4S]2+ cluster + 2 S-Adenosyl-L-methionine + 2 Reduced [2Fe-2S] ferredoxin + 8 H+ <=> Enzyme N6-(dihydrolipoyl)lysine + [Fe-S] cluster scaffold protein + 2 Hydrogen sulfide + 4 Fe2+ + 2 L-Methionine + 2 5'-Deoxyadenosine + 2 Oxidized [2Fe-2S] ferredoxin (R12423, EC 2.8.1.8). Catalysed by lipoyl synthase: lipA (OE_4111F).
(3) From the substrate of step 1: Octanoyl-[acp] <=> [Glycine cleavage system H]-N6-octanoyl-L-lysine. Reaction R12428. No gene is listed for this step.
(4) [Glycine cleavage system H]-N6-octanoyl-L-lysine <=> Dihydrolipoylprotein. [Glycine cleavage system H]-N6-octanoyl-L-lysine + [Fe-S] cluster scaffold protein carrying a [4Fe-4S]2+ cluster + 2 S-Adenosyl-L-methionine + 2 Reduced [2Fe-2S] ferredoxin + 8 H+ <=> Dihydrolipoylprotein + [Fe-S] cluster scaffold protein + 2 Hydrogen sulfide + 4 Fe2+ + 2 L-Methionine + 2 5'-Deoxyadenosine + 2 Oxidized [2Fe-2S] ferredoxin (R12424, EC 2.8.1.8). Catalysed by lipoyl synthase: lipA.

[Reaction sequence 55 (genes listed for only part of it)]
(1) UDP-N-acetyl-alpha-D-glucosamine <=> UDP-N-acetyl-2-amino-2-deoxy-D-glucuronate. Reaction R00421. No gene is listed for this step.
(2) UDP-N-acetyl-2-amino-2-deoxy-D-glucuronate <=> UDP-N-acetyl-D-galactosaminuronic acid (R08706, EC 5.1.3.45). Catalysed by UDP-N-acetylglucosamine/UDP-N-acetyl-alpha-D-glucosaminouronate 4-epimerase: OE_1115F.
(3) From the substrate of step 1: UDP-N-acetyl-alpha-D-glucosamine <=> UDP-N-acetyl-D-galactosamine (R00418, EC 5.1.3.7). Catalysed by UDP-N-acetylglucosamine/UDP-N-acetyl-alpha-D-glucosaminouronate 4-epimerase: OE_1115F.
(4) UDP-N-acetyl-D-galactosamine <=> UDP-N-acetyl-D-galactosaminuronic acid. Reaction R06894. No gene is listed for this step.

[Reaction sequence 56 (genes listed for only part of it)]
(1) D-Mannose <=> D-Mannose 6-phosphate. Reaction R01326. No gene is listed for this step.
(2) D-Mannose 6-phosphate <=> D-Mannose 1-phosphate (R01818, EC 5.4.2.8). Catalysed by phosphomannomutase / phosphoglucomutase: pmm1 (OE_4094F).
(3) D-Mannose 1-phosphate <=> GDP-mannose. GTP + D-Mannose 1-phosphate <=> Diphosphate + GDP-mannose (R00885, EC 2.7.7.13). Catalysed by mannose-1-phosphate guanylyltransferase: manC (OE_4022R).

[Reaction sequence 57 (genes listed for only part of it)]
(1) Lycopene <=> gamma-Carotene (R05341, EC 5.5.1.19). Catalysed by lycopene beta-cyclase: crtY (OE_3983R).
(2) gamma-Carotene <=> beta-Carotene (R03824, EC 5.5.1.19). Catalysed by lycopene beta-cyclase: crtY.
(3) beta-Carotene => beta-Cryptoxanthin. Reaction R07558. No gene is listed for this step.
(4) beta-Cryptoxanthin => Zeaxanthin. Reaction R07559. No gene is listed for this step.

[Further reactions]
Acetoacetyl-[acp] <=> (3R)-3-Hydroxybutanoyl-[acyl-carrier protein]. (3R)-3-Hydroxybutanoyl-[acyl-carrier protein] + NADP+ <=> Acetoacetyl-[acp] + NADPH + H+ (R04533, EC 1.1.1.100). Catalysed by 3-oxoacyl-[acyl-carrier protein] reductase: OE_4021F, OE_4695F.
3-Oxohexanoyl-[acp] <=> (3R)-3-Hydroxyhexanoyl-[acyl-carrier protein]. (3R)-3-Hydroxyhexanoyl-[acyl-carrier protein] + NADP+ <=> 3-Oxohexanoyl-[acp] + NADPH + H+ (R04953, EC 1.1.1.100). Catalysed by 3-oxoacyl-[acyl-carrier protein] reductase: OE_4021F, OE_4695F.
3-Oxooctanoyl-[acp] <=> (3R)-3-Hydroxyoctanoyl-[acyl-carrier protein]. (3R)-3-Hydroxyoctanoyl-[acyl-carrier protein] + NADP+ <=> 3-Oxooctanoyl-[acp] + NADPH + H+ (R04536, EC 1.1.1.100). Catalysed by 3-oxoacyl-[acyl-carrier protein] reductase: OE_4021F, OE_4695F.
3-Oxodecanoyl-[acp] <=> (3R)-3-Hydroxydecanoyl-[acyl-carrier protein]. (3R)-3-Hydroxydecanoyl-[acyl-carrier protein] + NADP+ <=> 3-Oxodecanoyl-[acp] + NADPH (R04534, EC 1.1.1.100). Catalysed by 3-oxoacyl-[acyl-carrier protein] reductase: OE_4021F, OE_4695F.
3-Oxododecanoyl-[acp] <=> (3R)-3-Hydroxydodecanoyl-[acyl-carrier protein]. (3R)-3-Hydroxydodecanoyl-[acyl-carrier protein] + NADP+ <=> 3-Oxododecanoyl-[acp] + NADPH + H+ (R04964, EC 1.1.1.100). Catalysed by 3-oxoacyl-[acyl-carrier protein] reductase: OE_4021F, OE_4695F.
3-Oxotetradecanoyl-[acp] <=> (3R)-3-Hydroxytetradecanoyl-[acyl-carrier protein]. (3R)-3-Hydroxytetradecanoyl-[acyl-carrier protein] + NADP+ <=> 3-Oxotetradecanoyl-[acp] + NADPH + H+ (R04566, EC 1.1.1.100). Catalysed by 3-oxoacyl-[acyl-carrier protein] reductase: OE_4021F, OE_4695F.
3-Oxohexadecanoyl-[acp] <=> (3R)-3-Hydroxypalmitoyl-[acyl-carrier protein]. (3R)-3-Hydroxypalmitoyl-[acyl-carrier protein] + NADP+ <=> 3-Oxohexadecanoyl-[acp] + NADPH + H+ (R04543, EC 1.1.1.100). Catalysed by 3-oxoacyl-[acyl-carrier protein] reductase: OE_4021F, OE_4695F.
3-Oxopalmitoyl-CoA <=> Tetradecanoyl-CoA + Acetyl-CoA. Tetradecanoyl-CoA + Acetyl-CoA <=> CoA + 3-Oxopalmitoyl-CoA (R03991, EC 2.3.1.16). Catalysed by acetyl-CoA acyltransferase: acaB3.
3-Oxotetradecanoyl-CoA <=> Lauroyl-CoA + Acetyl-CoA. Lauroyl-CoA + Acetyl-CoA <=> CoA + 3-Oxotetradecanoyl-CoA (R03858, EC 2.3.1.16). Catalysed by acetyl-CoA acyltransferase: acaB3.
3-Oxododecanoyl-CoA <=> Decanoyl-CoA + Acetyl-CoA. Decanoyl-CoA + Acetyl-CoA <=> CoA + 3-Oxododecanoyl-CoA (R04742, EC 2.3.1.16). Catalysed by acetyl-CoA acyltransferase: acaB3.
3-Oxodecanoyl-CoA <=> Octanoyl-CoA + Acetyl-CoA. Octanoyl-CoA + Acetyl-CoA <=> CoA + 3-Oxodecanoyl-CoA (R03778, EC 2.3.1.16). Catalysed by acetyl-CoA acyltransferase: acaB3.
3-Oxooctanoyl-CoA <=> Hexanoyl-CoA + Acetyl-CoA. Hexanoyl-CoA + Acetyl-CoA <=> CoA + 3-Oxooctanoyl-CoA (R04747, EC 2.3.1.16). Catalysed by acetyl-CoA acyltransferase: acaB3.
3-Oxohexanoyl-CoA <=> Butanoyl-CoA + Acetyl-CoA. Acetyl-CoA + Butanoyl-CoA <=> CoA + 3-Oxohexanoyl-CoA (R01177, EC 2.3.1.16, 2.3.1.9). Catalysed by acetyl-CoA C-acetyltransferase: acaB1, acaB2; acetyl-CoA acyltransferase: acaB3.
Acetyl-CoA <=> Malonyl-CoA. ATP + Acetyl-CoA + HCO3- <=> ADP + Orthophosphate + Malonyl-CoA (R00742, EC 6.4.1.2). Catalysed by acetyl-CoA/propionyl-CoA/long-chain acyl-CoA carboxylase, biotin carboxylase, biotin carboxyl carrier protein: pccA2; acetyl-CoA/propionyl-CoA carboxylase carboxyl transferase subunit: pccB2; acetyl-CoA/propionyl-CoA carboxylase, PccX subunit: OE_3176F.
trans,trans-Farnesyl diphosphate <=> Presqualene diphosphate. 2 trans,trans-Farnesyl diphosphate <=> Diphosphate + Presqualene diphosphate (R00702, EC 2.5.1.21). Catalysed by farnesyl-diphosphate farnesyltransferase: fdfT (OE_2014F).
Presqualene diphosphate <=> Squalene. Presqualene diphosphate + NADPH + H+ <=> Diphosphate + Squalene + NADP+ (R02872, EC 2.5.1.21). Catalysed by farnesyl-diphosphate farnesyltransferase: fdfT.
3-Oxo-OPC8-CoA <=> OPC6-CoA. OPC6-CoA + Acetyl-CoA <=> CoA + 3-Oxo-OPC8-CoA (R07891, EC 2.3.1.16). Catalysed by acetyl-CoA acyltransferase: acaB3.
3-Oxo-OPC6-CoA <=> OPC4-CoA. OPC4-CoA + Acetyl-CoA <=> CoA + 3-Oxo-OPC6-CoA (R07895, EC 2.3.1.16). Catalysed by acetyl-CoA acyltransferase: acaB3.
3-Oxo-OPC4-CoA <=> (+)-7-Isojasmonic acid CoA. (+)-7-Isojasmonic acid CoA + Acetyl-CoA <=> CoA + 3-Oxo-OPC4-CoA (R07899, EC 2.3.1.16). Catalysed by acetyl-CoA acyltransferase: acaB3.
(2S)-Ethylmalonyl-CoA <=> (2R)-Ethylmalonyl-CoA (R09979, EC 5.1.99.1). Catalysed by methylmalonyl-CoA/ethylmalonyl-CoA epimerase: mce.
D-Fructose 1,6-bisphosphate <=> D-Fructose 6-phosphate. D-Fructose 1,6-bisphosphate + H2O <=> D-Fructose 6-phosphate + Orthophosphate (R00762, EC 3.1.3.11). Catalysed by fructose-1,6-bisphosphatase I: fbp (OE_2020F).
D-Erythrose 4-phosphate + Glycerone phosphate <=> Sedoheptulose 1,7-bisphosphate. Sedoheptulose 1,7-bisphosphate <=> Glycerone phosphate + D-Erythrose 4-phosphate (R01829, EC 4.1.2.13). Catalysed by fructose-bisphosphate aldolase, class I: fba1.
D-Ribose 5-phosphate <=> D-Ribulose 5-phosphate (R01056, EC 5.3.1.6). Catalysed by ribose 5-phosphate isomerase A: rpiA (OE_4185F).
7,8-Dihydroneopterin 3'-triphosphate <=> 7,8-Dihydroneopterin. 7,8-Dihydroneopterin 3'-triphosphate + 3 H2O <=> 7,8-Dihydroneopterin + 3 Orthophosphate (R04620, EC 3.1.3.1). Catalysed by alkaline phosphatase: aph (OE_5192R).
7,8-Dihydroneopterin <=> 6-(Hydroxymethyl)-7,8-dihydropterin. 7,8-Dihydroneopterin <=> Glycolaldehyde + 6-(Hydroxymethyl)-7,8-dihydropterin (R03504, EC 4.1.2.25). Catalysed by dihydroneopterin aldolase: mptD (OE_1207R).
6-(Hydroxymethyl)-7,8-dihydropterin <=> 6-Hydroxymethyl-7,8-dihydropterin diphosphate. ATP + 6-(Hydroxymethyl)-7,8-dihydropterin <=> AMP + 6-Hydroxymethyl-7,8-dihydropterin diphosphate (R03503, EC 2.7.6.3). Catalysed by 2-amino-4-hydroxy-6-hydroxymethyldihydropteridine diphosphokinase: mptE (OE_2919R).
6-(Hydroxymethyl)-7,8-dihydropterin <=> Dihydropteroate. 6-(Hydroxymethyl)-7,8-dihydropterin + 4-Aminobenzoate <=> Dihydropteroate + H2O (R03066, EC 2.5.1.15). Catalysed by dihydropteroate synthase: folP (OE_2921R); dihydrofolate synthase / dihydropteroate synthase: folCP (OE_1615R).
6-Hydroxymethyl-7,8-dihydropterin diphosphate <=> Dihydropteroate. 6-Hydroxymethyl-7,8-dihydropterin diphosphate + 4-Aminobenzoate <=> Diphosphate + Dihydropteroate (R03067, EC 2.5.1.15). Catalysed by dihydropteroate synthase: folP; dihydrofolate synthase / dihydropteroate synthase: folCP.
Dihydropteroate <=> Dihydrofolate. ATP + Dihydropteroate + L-Glutamate <=> ADP + Orthophosphate + Dihydrofolate (R02237, EC 6.3.2.12). Catalysed by dihydrofolate synthase / dihydropteroate synthase: folCP.
Geranylgeranyl diphosphate <=> Prephytoene diphosphate. 2 Geranylgeranyl diphosphate <=> Diphosphate + Prephytoene diphosphate (R02065, EC 2.5.1.32). Catalysed by 15-cis-phytoene synthase: crtB1 (OE_3093R), crtB2 (OE_3376F).
Prephytoene diphosphate <=> 15-cis-Phytoene. Prephytoene diphosphate <=> Diphosphate + 15-cis-Phytoene (R04218, EC 2.5.1.32). Catalysed by 15-cis-phytoene synthase: crtB1, crtB2.
(S)-3-Methyl-2-oxopentanoic acid <=> L-Isoleucine. L-Isoleucine + 2-Oxoglutarate <=> (S)-3-Methyl-2-oxopentanoic acid + L-Glutamate (R02199, EC 2.6.1.42). Catalysed by branched-chain amino acid aminotransferase: pabC, ilvE2.
(5S,6S)-6-Amino-5-hydroxycyclohexa-1,3-diene-1-carboxylate <=> (1R,6S)-6-Amino-5-oxocyclohex-2-ene-1-carboxylate (R09707, EC 5.3.3.17). Catalysed by trans-2,3-dihydro-3-hydroxyanthranilate isomerase: phzF2 (OE_6093F).
5-Oxopentanoate <=> Glutarate. 5-Oxopentanoate + NAD+ + H2O <=> Glutarate + NADH + H+ (R02401, EC 1.2.1.20). Catalysed by succinate-semialdehyde dehydrogenase / glutarate-semialdehyde dehydrogenase: aldH4.
Glutaryl-CoA <=> Crotonoyl-CoA. Glutaryl-CoA + Electron-transferring flavoprotein <=> Crotonoyl-CoA + Reduced electron-transferring flavoprotein + CO2 (R02488, EC 1.3.8.6). Catalysed by glutaryl-CoA dehydrogenase: acd6 (OE_4500R).
alpha-D-Glucose 6-phosphate <=> beta-D-Glucose 6-phosphate (R02739, EC 5.3.1.9). Catalysed by glucose-6-phosphate isomerase: pgi.
L-Glutamate <=> L-Glutamyl-tRNA(Glu). tRNA(Glu) + L-Glutamate + ATP <=> L-Glutamyl-tRNA(Glu) + Diphosphate + AMP (R05578, EC 6.1.1.17). Catalysed by glutamyl-tRNA synthetase: gltS (OE_2652F).
2-Phosphoglycolate <=> Glycolate. 2-Phosphoglycolate + H2O <=> Glycolate + Orthophosphate (R01334, EC 3.1.3.18). Catalysed by phosphoglycolate phosphatase: OE_3121R, OE_3492R; phosphoglycolate phosphatase: OE_2060R.
3-Ketoglutaryl-[acp] methyl ester <=> 3-Hydroxyglutaryl-[acp] methyl ester. 3-Ketoglutaryl-[acp] methyl ester + NADPH + H+ <=> 3-Hydroxyglutaryl-[acp] methyl ester + NADP+ (R10116, EC 1.1.1.100). Catalysed by 3-oxoacyl-[acyl-carrier protein] reductase: OE_4021F, OE_4695F.
3-Ketopimeloyl-[acp] methyl ester <=> 3-Hydroxypimeloyl-[acp] methyl ester. 3-Ketopimeloyl-[acp] methyl ester + NADPH + H+ <=> 3-Hydroxypimeloyl-[acp] methyl ester + NADP+ (R10120, EC 1.1.1.100). Catalysed by 3-oxoacyl-[acyl-carrier protein] reductase: OE_4021F, OE_4695F.
Adenylyl-[sulfur-carrier protein] <=> Thiocarboxy-[sulfur-carrier protein]. [Enzyme]-S-sulfanylcysteine + Adenylyl-[sulfur-carrier protein] + Reduced acceptor <=> AMP + Thiocarboxy-[sulfur-carrier protein] + [Enzyme]-cysteine + Acceptor (R07461, EC 2.8.1.4). Catalysed by tRNA uracil 4-sulfurtransferase: thiI (OE_2858F).
UDP-glucose <=> UDP-glucuronate. UDP-glucose + H2O + 2 NAD+ <=> UDP-glucuronate + 2 NADH + 2 H+ (R00286, EC 1.1.1.22). Catalysed by UDPglucose 6-dehydrogenase: aglM2 (OE_1077R), aglM1 (OE_2524R).
(3S)-3-Hydroxyadipyl-CoA <=> 3-Oxoadipyl-CoA. (3S)-3-Hydroxyadipyl-CoA + NAD+ <=> 3-Oxoadipyl-CoA + NADH + H+ (R06941, EC 1.1.1.157). Catalysed by 3-hydroxybutyryl-CoA dehydrogenase: hbd1 (OE_2015R).
3-Oxoadipyl-CoA <=> Succinyl-CoA. Succinyl-CoA + Acetyl-CoA <=> CoA + 3-Oxoadipyl-CoA (R00829, EC 2.3.1.16). Catalysed by acetyl-CoA acyltransferase: acaB3.
3-Hydroxy-L-kynurenine <=> 3-Hydroxyanthranilate. 3-Hydroxy-L-kynurenine + H2O <=> 3-Hydroxyanthranilate + L-Alanine (R02668, EC 3.7.1.3). Catalysed by kynureninase: kynU (OE_2332F).
Oxaloacetate + Propanoyl-CoA <=> 2-Methylcitrate. 2-Methylcitrate + CoA <=> Propanoyl-CoA + Oxaloacetate + H2O (R00931, EC 2.3.3.5). Catalysed by 2-methylcitrate synthase: citZ.
L-Leucine <=> 4-Methyl-2-oxopentanoate. L-Leucine + 2-Oxoglutarate <=> 4-Methyl-2-oxopentanoate + L-Glutamate (R01090, EC 2.6.1.42). Catalysed by branched-chain amino acid aminotransferase: pabC, ilvE2.
Oxaloacetate <=> L-Aspartate. L-Aspartate + 2-Oxoglutarate <=> Oxaloacetate + L-Glutamate (R00355, EC 2.6.1.1). Catalysed by aspartate aminotransferase: aspC1, aspC2.
5-Formyl-5,6,7,8-tetrahydromethanopterin <=> 5,10-Methenyltetrahydromethanopterin. 5,10-Methenyltetrahydromethanopterin + H2O <=> 5-Formyl-5,6,7,8-tetrahydromethanopterin + H+ (R03464, EC 3.5.4.27). Catalysed by methenyltetrahydromethanopterin cyclohydrolase: mch (OE_3383R).
Indoleglycerol phosphate <=> Indole. Indoleglycerol phosphate <=> Indole + D-Glyceraldehyde 3-phosphate (R02340, EC 4.2.1.20). Catalysed by tryptophan synthase alpha chain: trpA; tryptophan synthase beta chain: trpB.
7,8-Dihydroneopterin 3'-triphosphate <=> 6-Carboxy-5,6,7,8-tetrahydropterin. 7,8-Dihydroneopterin 3'-triphosphate + H2O <=> 6-Carboxy-5,6,7,8-tetrahydropterin + Acetaldehyde + Triphosphate (R09959, EC 4.1.2.50). Catalysed by 6-pyruvoyltetrahydropterin/6-carboxytetrahydropterin synthase: OE_2495F, queD (OE_5198R).
6-Carboxy-5,6,7,8-tetrahydropterin <=> 7-Carboxy-7-carbaguanine. 6-Carboxy-5,6,7,8-tetrahydropterin <=> 7-Carboxy-7-carbaguanine + Ammonia (R10002, EC 4.3.99.3). Catalysed by 7-carboxy-7-deazaguanine synthase: queE (OE_5197R).
7-Carboxy-7-carbaguanine <=> 7-Cyano-7-carbaguanine. 2 ATP + Ammonia + 7-Carboxy-7-carbaguanine <=> 2 AMP + 2 Diphosphate + 7-Cyano-7-carbaguanine (R09978, EC 6.3.4.20). Catalysed by 7-cyano-7-deazaguanine synthase: queC (OE_5195R).
Acetate <=> Acetyl-CoA. ATP + Acetate + CoA <=> AMP + Diphosphate + Acetyl-CoA (R00235, EC 6.2.1.1). Catalysed by acetyl-CoA synthetase: acs1 (OE_1726F), acs2 (OE_2450F).
IMP <=> Inosine. IMP + H2O <=> Inosine + Orthophosphate (R01126, EC 3.1.3.5). Catalysed by 5'/3'-nucleotidase: surE (OE_2782F).
AMP <=> Adenosine. AMP + H2O <=> Adenosine + Orthophosphate (R00183, EC 3.1.3.5). Catalysed by 5'/3'-nucleotidase: surE.
Thiamin monophosphate <=> Thiamine. Thiamin monophosphate + H2O <=> Thiamine + Orthophosphate (R02135, EC 3.1.3.1). Catalysed by alkaline phosphatase: aph.
2-trans,6-trans-Farnesal <=> Farnesoic acid. 2-trans,6-trans-Farnesal + NAD+ + H2O <=> Farnesoic acid + NADH + H+ (R08146, EC 1.2.1.3). Catalysed by aldehyde dehydrogenase (NAD+): aldH2 (OE_2133R), aldH1 (OE_4529F).
L-Threonine <=> 2-Oxobutanoate. L-Threonine <=> 2-Oxobutanoate + Ammonia (R00996, EC 4.3.1.19). Catalysed by threonine dehydratase: ilvA (OE_3931R).
L-Homocysteine <=> L-Cystathionine. O-Acetyl-L-serine + L-Homocysteine <=> L-Cystathionine + Acetate (R10305, EC 2.5.1.134). Catalysed by cystathionine beta-synthase (O-acetyl-L-serine): cysK1.
L-Cystathionine <=> L-Cysteine. L-Cystathionine + H2O <=> L-Cysteine + Ammonia + 2-Oxobutanoate (R01001, EC 4.4.1.1). Catalysed by cystathionine gamma-lyase: metB2 (OE_2173F), metB1 (OE_2681F).
7,8-Dihydroneopterin 3'-triphosphate <=> 6-Pyruvoyltetrahydropterin. 7,8-Dihydroneopterin 3'-triphosphate <=> 6-Pyruvoyltetrahydropterin + Triphosphate (R04286, EC 4.2.3.12). Catalysed by 6-pyruvoyltetrahydropterin/6-carboxytetrahydropterin synthase: OE_2495F, queD.
L-Tyrosine <=> Tyramine. L-Tyrosine <=> Tyramine + CO2 (R00736, EC 4.1.1.25). Catalysed by tyrosine decarboxylase / aspartate 1-decarboxylase: mfnA.
Ammonia <=> L-Glutamine. ATP + L-Glutamate + Ammonia <=> ADP + Orthophosphate + L-Glutamine (R00253, EC 6.3.1.2). Catalysed by glutamine synthetase: glnA (OE_3922R).
Very-long-chain acyl-CoA <=> Very-long-chain alpha-carboxyacyl-CoA. ATP + Very-long-chain acyl-CoA + HCO3- <=> ADP + Orthophosphate + Very-long-chain alpha-carboxyacyl-CoA (R13256, EC 6.4.1.-). Catalysed by acetyl-CoA/propionyl-CoA/long-chain acyl-CoA carboxylase, biotin carboxylase, biotin carboxyl carrier protein: pccA2.
(2R)-3-Sulfolactate <=> 3-Sulfopyruvate. (2R)-3-Sulfolactate + NAD+ <=> 3-Sulfopyruvate + NADH + H+ (R07136, EC 1.1.1.37). Catalysed by malate dehydrogenase: mdh.
L-Aspartate 4-semialdehyde <=> L-2,4-Diaminobutanoate. L-Glutamate + L-Aspartate 4-semialdehyde <=> 2-Oxoglutarate + L-2,4-Diaminobutanoate (R06977, EC 2.6.1.76). Catalysed by diaminobutyrate-2-oxoglutarate transaminase: dat (OE_5094F).
L-Serine <=> Pyruvate. L-Serine <=> Pyruvate + Ammonia (R00220, EC 4.3.1.19). Catalysed by threonine dehydratase: ilvA.
3-Aminopropanal <=> beta-Alanine. 3-Aminopropanal + NAD+ + H2O <=> beta-Alanine + NADH + H+ (R00904, EC 1.2.1.3). Catalysed by aldehyde dehydrogenase (NAD+): aldH2, aldH1.
D-Glucose 1-phosphate <=> dTDP-glucose. dTTP + D-Glucose 1-phosphate <=> Diphosphate + dTDP-glucose (R02328, EC 2.7.7.24). Catalysed by glucose-1-phosphate thymidylyltransferase: graD5 (OE_1014R), aglF1 (OE_1078F), graD3 (OE_1114F), graD1 (OE_1578F), aglF2 (OE_2530F); UDP-N-acetylglucosamine diphosphorylase / glucose-1-phosphate thymidylyltransferase / UDP-N-acetylgalactosamine diphosphorylase / glucosamine-1-phosphate N-acetyltransferase / galactosamine-1-phosphate N-acetyltransferase: graD2.
L-Glutamate + L-Cysteine <=> gamma-L-Glutamyl-L-cysteine. ATP + L-Glutamate + L-Cysteine <=> ADP + Orthophosphate + gamma-L-Glutamyl-L-cysteine (R00894, EC 6.3.2.2). Catalysed by glutamate---cysteine ligase / carboxylate-amine ligase: gshA (OE_2998R).
1D-myo-Inositol 3-phosphate <=> myo-Inositol. 1D-myo-Inositol 3-phosphate + H2O <=> myo-Inositol + Orthophosphate (R01187, EC 3.1.3.25). Catalysed by myo-inositol-1(or 4)-monophosphatase: suhB (OE_2970R).
N4-Acetylaminobutanal <=> 4-Acetamidobutanoate. N4-Acetylaminobutanal + NAD+ + H2O <=> 4-Acetamidobutanoate + NADH + H+ (R05050, EC 1.2.1.3). Catalysed by aldehyde dehydrogenase (NAD+): aldH2, aldH1.
(S)-Malate <=> Pyruvate + CO2. (S)-Malate + NADP+ <=> Pyruvate + CO2 + NADPH + H+ (R00216, EC 1.1.1.40). Catalysed by malate dehydrogenase (oxaloacetate-decarboxylating)(NADP+): maeB (OE_3308F).
3'-Phosphoadenylyl sulfate <=> Sulfite. Thioredoxin + 3'-Phosphoadenylyl sulfate <=> Thioredoxin disulfide + Sulfite + Adenosine 3',5'-bisphosphate (R02021, EC 1.8.4.8). Catalysed by phosphoadenosine phosphosulfate reductase: OE_1684F.
UDP-alpha-D-galactose <=> UDP-glucose. UDP-glucose <=> UDP-alpha-D-galactose (R00291, EC 5.1.3.2). Catalysed by UDP-glucose 4-epimerase: OE_2110R.
2,5-Dioxopentanoate <=> 2-Oxoglutarate. 2,5-Dioxopentanoate + NADP+ + H2O <=> 2-Oxoglutarate + NADPH + H+ (R00264, EC 1.2.1.3). Catalysed by aldehyde dehydrogenase (NAD+): aldH2, aldH1.
L-Proline <=> (S)-1-Pyrroline-5-carboxylate. L-Proline + Quinone <=> (S)-1-Pyrroline-5-carboxylate + Hydroquinone (R01253, EC 1.5.5.2). Catalysed by proline dehydrogenase: fadM (OE_3955F).
GMP <=> Guanosine. GMP + H2O <=> Guanosine + Orthophosphate (R01227, EC 3.1.3.5). Catalysed by 5'/3'-nucleotidase: surE.
alpha-D-Glucose 6-phosphate <=> D-Glucose 1-phosphate. D-Glucose 1-phosphate <=> alpha-D-Glucose 6-phosphate (R00959, EC 5.4.2.2). Catalysed by phosphomannomutase / phosphoglucomutase: pmm1.
Phosphatidylserine <=> Phosphatidylethanolamine. Phosphatidylserine <=> Phosphatidylethanolamine + CO2 (R02055, EC 4.1.1.65). Catalysed by phosphatidylserine decarboxylase: psd (OE_4164F).
Dihydrolipoylprotein <=> Enzyme N6-(dihydrolipoyl)lysine. Dihydrolipoylprotein + Lipoyl-carrier protein E2 <=> Glycine cleavage system H + Enzyme N6-(dihydrolipoyl)lysine (R12432, EC 2.3.1.204). Catalysed by lipoyl-[GcvH]:protein N-lipoyltransferase: lpl3 (OE_4559R).
L-Arogenate <=> L-Phenylalanine. L-Arogenate <=> L-Phenylalanine + H2O + CO2 (R00691, EC 4.2.1.51). Catalysed by prephenate dehydratase: pheA.
D-Glucose 1-phosphate <=> D-Glucose 6-phosphate (R08639, EC 5.4.2.2). Catalysed by phosphomannomutase / phosphoglucomutase: pmm1.
Hexadecanoic acid <=> Palmitoyl-CoA. ATP + Hexadecanoic acid + CoA <=> AMP + Palmitoyl-CoA + Diphosphate (R01280, EC 6.2.1.3). Catalysed by long-chain-fatty-acid---CoA ligase: acs3 (OE_2912F), acs5 (OE_3891R).
Ubiquinone + NADH + H+ => Ubiquinol + NAD+. Ubiquinone + NADH + H+ + 4 H+ <=> Ubiquinol + NAD+ + 4 H+ (R11945, EC 7.1.1.2). Catalysed by NADH-quinone oxidoreductase subunit A: nuoA (OE_1953F); NADH-quinone oxidoreductase subunit B: nuoB (OE_1954F); NADH-quinone oxidoreductase subunit H: nuoH (OE_1957F); NADH-quinone oxidoreductase subunit I: nuoI (OE_1958F); NADH-quinone oxidoreductase subunit J: nuoJ1 (OE_1959F), nuoJ2 (OE_1960F); NADH-quinone oxidoreductase subunit K: nuoK (OE_1963F); NADH-quinone oxidoreductase subunit L: nuoL (OE_1964F); NADH-quinone oxidoreductase subunit M: nuoM (OE_1965F); NADH-quinone oxidoreductase subunit N: nuoN (OE_1967F); NADH-quinone oxidoreductase subunit C/D: nuoCD (OE_1956F).
D-Ribose 5-phosphate <=> 5-Phospho-alpha-D-ribose 1-diphosphate. ATP + D-Ribose 5-phosphate <=> AMP + 5-Phospho-alpha-D-ribose 1-diphosphate (R01049, EC 2.7.6.1). Catalysed by ribose-phosphate pyrophosphokinase: prsA (OE_4085R).
(Glc)3 (GlcNAc)2 (Man)9 (PP-Dol)1 + Protein asparagine <=> Dolichyl diphosphate + (Glc)3 (GlcNAc)2 (Man)9 (Asn)1. Protein asparagine + G00008 <=> Dolichyl diphosphate + G00009 (R05976, EC 2.4.99.18). Catalysed by dolichyl-diphosphooligosaccharide---protein glycosyltransferase: OE_1008F.
D-Ribose 5-phosphate + D-Glyceraldehyde 3-phosphate + L-Glutamine <=> Pyridoxal phosphate. D-Ribose 5-phosphate + D-Glyceraldehyde 3-phosphate + L-Glutamine <=> Pyridoxal phosphate + L-Glutamate + 3 H2O + Orthophosphate (R10089, EC 4.3.3.6). Catalysed by pyridoxal 5'-phosphate synthase pdxS subunit: pdxS (OE_3524F); pyridoxal 5'-phosphate synthase pdxT subunit: pdxT (OE_4644R).
2-Oxoadipate <=> Glutaryl-CoA. 2-Oxoadipate + CoA + NAD+ <=> Glutaryl-CoA + CO2 + NADH + H+ (R01933, EC 1.2.1.-). Catalysed by dihydrolipoyl dehydrogenase: lpdA.
Cadaverine <=> N-Hydroxycadaverine. Cadaverine + FADH2 + Oxygen <=> N-Hydroxycadaverine + FAD + H2O (R13598, EC 1.14.13.-). Catalysed by putrescine/cadaverine/1,3-diaminopropane N-hydroxylase: iucD (OE_5098F).
3-Oxostearoyl-[acp] <=> (3R)-3-Hydroxyoctadecanoyl-[acyl-carrier protein]. 3-Oxostearoyl-[acp] + NADPH + H+ <=> (3R)-3-Hydroxyoctadecanoyl-[acyl-carrier protein] + NADP+ (R07763, EC 1.1.1.100). Catalysed by 3-oxoacyl-[acyl-carrier protein] reductase: OE_4021F, OE_4695F.
Octanoic acid <=> [Lipoyl-carrier protein E2]-N6-octanoyl-L-lysine. ATP + Octanoic acid + Lipoyl-carrier protein E2 <=> [Lipoyl-carrier protein E2]-N6-octanoyl-L-lysine + AMP + Diphosphate (R12429, EC 6.3.1.20). Catalysed by lipoate---protein ligase: lpl1 (OE_1302F), lpl2 (OE_5139F).
Acetoacetyl-CoA <=> (S)-3-Hydroxybutanoyl-CoA. (S)-3-Hydroxybutanoyl-CoA + NADP+ <=> Acetoacetyl-CoA + NADPH + H+ (R01976, EC 1.1.1.157). Catalysed by 3-hydroxybutyryl-CoA dehydrogenase: hbd1.
3-Oxopropanoate <=> beta-Alanine. beta-Alanine + 2-Oxoglutarate <=> 3-Oxopropanoate + L-Glutamate (R00908, EC 2.6.1.19). Catalysed by 4-aminobutyrate aminotransferase: OE_3168R.
Propanoyl-CoA <=> 2-Methylacetoacetyl-CoA. Propanoyl-CoA + Acetyl-CoA <=> CoA + 2-Methylacetoacetyl-CoA (R00927, EC 2.3.1.16). Catalysed by acetyl-CoA acyltransferase: acaB3.
L-Glutamate <=> L-Glutamine. L-Glutamine + H2O <=> L-Glutamate + Ammonia (R00256, EC 3.5.1.2, 6.3.5.5). Catalysed by carbamoyl-phosphate synthase large subunit: carB; carbamoyl-phosphate synthase small subunit: carA; phosphoribosylformylglycinamidine synthase subunit PurQ / glutaminase: purQ.
2-Oxoglutarate <=> L-Glutamate. L-Glutamate + NAD+ + H2O <=> 2-Oxoglutarate + Ammonia + NADH + H+ (R00243, EC 1.4.1.3). Catalysed by glutamate dehydrogenase (NAD(P)+): gdhA3, gdhA1, gdhA2.
(4R)-4-Hydroxy-2-oxoglutarate <=> L-erythro-4-Hydroxyglutamate. L-erythro-4-Hydroxyglutamate + 2-Oxoglutarate <=> (4R)-4-Hydroxy-2-oxoglutarate + L-Glutamate (R05052, EC 2.6.1.1). Catalysed by aspartate aminotransferase: aspC1, aspC2.
Glycine <=> L-Threonine. L-Threonine <=> Glycine + Acetaldehyde (R00751, EC 4.1.2.48). Catalysed by threonine aldolase: ltaE (OE_4436R).
Ammonia <=> Carbamoyl phosphate. ATP + Ammonia + HCO3- <=> ADP + Carbamoyl phosphate + H2O (R00150, EC 2.7.2.2). Catalysed by carbamate kinase: arcC (OE_5206R).
Acetate <=> Acetyl-CoA. ATP + Acetate + CoA <=> ADP + Acetyl-CoA + Orthophosphate (R00229, EC 6.2.1.13). Catalysed by acetate---CoA ligase (ADP-forming): acdA (OE_2372F).
Acetate <=> Acetyl adenylate. ATP + Acetate <=> Diphosphate + Acetyl adenylate (R00316, EC 6.2.1.1). Catalysed by acetyl-CoA synthetase: acs1, acs2.
Acetyl adenylate <=> Acetyl-CoA. Acetyl adenylate + CoA <=> AMP + Acetyl-CoA (R00236, EC 6.2.1.1). Catalysed by acetyl-CoA synthetase: acs1, acs2.
Acetaldehyde <=> Acetate. Acetaldehyde + NAD+ + H2O <=> Acetate + NADH + H+ (R00710, EC 1.2.1.3). Catalysed by aldehyde dehydrogenase (NAD+): aldH2, aldH1.

The pathway described above: Metabolic pathways - Halobacterium salinarum R1
KEGG pathway hsl01100
